Nucleotide metabolism - Pseudomonas maumuensis
KEGG pathway pmam01232
Organism: Pseudomonas maumuensis (Prokaryotes > Bacteria > other Gammaproteobacteria > Pseudomonas)
Projected from a reference pathway through KEGG orthologs, so not all of it need apply to this organism.
Class: Pathway map

Deoxyribonucleotide biosynthesis, ADP/GDP/CDP/UDP => dATP/dGTP/dCTP/dUTP (module M00053, complete in this genome):
(1) ADP => dADP. dADP + Thioredoxin disulfide + H2O <=> Thioredoxin + ADP (R02017, EC 1.17.4.1). Catalysed by ribonucleoside-diphosphate reductase alpha chain: KSS90_19460; ribonucleoside-diphosphate reductase beta chain: KSS90_19465.
(2) dADP <=> dATP. ATP + dADP <=> ADP + dATP (R01137, EC 2.7.4.6). Catalysed by nucleoside-diphosphate kinase: ndk (KSS90_04950).
(3) New starting compound: GDP => dGDP. dGDP + Thioredoxin disulfide + H2O <=> GDP + Thioredoxin (R02019, EC 1.17.4.1). Catalysed by ribonucleoside-diphosphate reductase alpha chain: KSS90_19460; ribonucleoside-diphosphate reductase beta chain: KSS90_19465.
(4) dGDP <=> dGTP. ATP + dGDP <=> ADP + dGTP (R01857, EC 2.7.4.6). Catalysed by nucleoside-diphosphate kinase: ndk.
(5) New starting compound: CDP => dCDP. dCDP + Thioredoxin disulfide + H2O <=> Thioredoxin + CDP (R02024, EC 1.17.4.1). Catalysed by ribonucleoside-diphosphate reductase alpha chain: KSS90_19460; ribonucleoside-diphosphate reductase beta chain: KSS90_19465.
(6) dCDP <=> dCTP. ATP + dCDP <=> ADP + dCTP (R02326, EC 2.7.4.6). Catalysed by nucleoside-diphosphate kinase: ndk.
(7) New starting compound: UDP <=> dUDP. dUDP + Thioredoxin disulfide + H2O <=> Thioredoxin + UDP (R02018, EC 1.17.4.1). Catalysed by ribonucleoside-diphosphate reductase alpha chain: KSS90_19460; ribonucleoside-diphosphate reductase beta chain: KSS90_19465.
(8) dUDP <=> dUTP. ATP + dUDP <=> ADP + dUTP (R02331, EC 2.7.4.6). Catalysed by nucleoside-diphosphate kinase: ndk.

Pyrimidine deoxyribonucleotide biosynthesis, UDP => dTTP (module M00938, complete in this genome):
(1) UDP <=> dUDP. Reaction R02018 (KSS90_19460, KSS90_19465), as in step 7 of module M00053.
(2) dUDP <=> dUTP. Reaction R02331 (ndk), as in step 8 of module M00053.
(3) dUTP => dUMP. dUTP + H2O <=> dUMP + Diphosphate (R02100, EC 3.6.1.23). Catalysed by dUTP diphosphatase: dut (KSS90_24885).
(4) dUMP => dTMP. dUMP + 5,10-Methylenetetrahydrofolate <=> Dihydrofolate + dTMP (R02101, EC 2.1.1.45). Catalysed by thymidylate synthase: KSS90_01380.
(5) dTMP => dTDP. ATP + dTMP <=> ADP + dTDP (R02094, EC 2.7.4.9). Catalysed by dTMP kinase: tmk (KSS90_18500).
(6) dTDP <=> dTTP. ATP + dTDP <=> ADP + dTTP (R02093, EC 2.7.4.6). Catalysed by nucleoside-diphosphate kinase: ndk.

Guanine ribonucleotide biosynthesis, IMP => GDP,GTP (module M00050, complete in this genome):
(1) IMP => Xanthosine 5'-phosphate. IMP + NAD+ + H2O <=> Xanthosine 5'-phosphate + NADH + H+ (R01130, EC 1.1.1.205). Catalysed by IMP dehydrogenase: guaB (KSS90_05630).
(2) Xanthosine 5'-phosphate => GMP. ATP + Xanthosine 5'-phosphate + Ammonia <=> AMP + Diphosphate + GMP (R01230, EC 6.3.5.2). Catalysed by GMP synthase (glutamine-hydrolysing): guaA (KSS90_05635). Alternatively: ATP + Xanthosine 5'-phosphate + L-Glutamine + H2O <=> AMP + Diphosphate + GMP + L-Glutamate (R01231, EC 6.3.5.2). Catalysed by GMP synthase (glutamine-hydrolysing): guaA.
(3) GMP <=> GDP. ATP + GMP <=> ADP + GDP (R00332, EC 2.7.4.8). Catalysed by guanylate kinase: gmk (KSS90_24945).
(4) GDP <=> GTP. ATP + GDP <=> ADP + GTP (R00330, EC 2.7.4.6). Catalysed by nucleoside-diphosphate kinase: ndk.

Pyrimidine ribonucleotide biosynthesis, UMP => UDP/UTP,CDP/CTP (module M00052, complete in this genome):
(1) UMP <=> UDP. ATP + UMP <=> ADP + UDP (R00158, EC 2.7.4.22). Catalysed by uridylate kinase: pyrH (KSS90_06040).
(2) UDP <=> UTP. ATP + UDP <=> ADP + UTP (R00156, EC 2.7.4.6). Catalysed by nucleoside-diphosphate kinase: ndk.
(3) UTP => CTP. ATP + UTP + Ammonia <=> ADP + Orthophosphate + CTP (R00571, EC 6.3.4.2). Catalysed by CTP synthase: KSS90_06120. Alternatively: ATP + UTP + L-Glutamine + H2O <=> ADP + Orthophosphate + CTP + L-Glutamate (R00573, EC 6.3.4.2). Catalysed by CTP synthase: KSS90_06120.
(4) CTP <=> CDP. ATP + CDP <=> ADP + CTP (R00570, EC 2.7.4.6). Catalysed by nucleoside-diphosphate kinase: ndk.

Adenine ribonucleotide degradation, AMP => Urate (module M00958, complete in this genome):
(1) AMP => IMP. Reaction R00181. No gene is listed for this step.
(2) IMP => Inosine. IMP + H2O <=> Inosine + Orthophosphate (R01126, EC 3.1.3.5, 3.1.3.-). Catalysed by 5'-nucleotidase: KSS90_11445; 5'/3'-nucleotidase: surE (KSS90_06170), surE (KSS90_10085); GMP/IMP 5'-nucleotidase: yrfG (KSS90_24300).
(3) From the substrate of step 1: AMP => Adenosine. AMP + H2O <=> Adenosine + Orthophosphate (R00183, EC 3.1.3.5). Catalysed by 5'-nucleotidase: KSS90_11445; 5'/3'-nucleotidase: surE.
(4) Adenosine => Inosine. Adenosine + H2O <=> Inosine + Ammonia (R01560, EC 3.5.4.4). Catalysed by purine-nucleoside/S-methyl-5'-thioadenosine phosphorylase / adenosine deaminase: pgeF (KSS90_21970).
(5) Inosine <=> Hypoxanthine. Inosine + Orthophosphate <=> Hypoxanthine + alpha-D-Ribose 1-phosphate (R01863, EC 2.4.2.1). Catalysed by purine-nucleoside/S-methyl-5'-thioadenosine phosphorylase / adenosine deaminase: pgeF; purine/pyrimidine-nucleoside phosphorylase: KSS90_08610.
(6) Hypoxanthine => Xanthine. Hypoxanthine + NAD+ + H2O <=> Xanthine + NADH + H+ (R01768, EC 1.17.1.4). Catalysed by xanthine dehydrogenase small subunit: xdhA (KSS90_08400); xanthine dehydrogenase large subunit: xdhB (KSS90_08395).
(7) Xanthine => Urate. Xanthine + NAD+ + H2O <=> Urate + NADH + H+ (R02103, EC 1.17.1.4). Catalysed by xanthine dehydrogenase small subunit: xdhA; xanthine dehydrogenase large subunit: xdhB.

Adenine ribonucleotide biosynthesis, IMP => ADP,ATP (module M00049, complete in this genome):
(1) IMP => N6-(1,2-Dicarboxyethyl)-AMP. GTP + IMP + L-Aspartate <=> GDP + Orthophosphate + N6-(1,2-Dicarboxyethyl)-AMP (R01135, EC 6.3.4.4). Catalysed by adenylosuccinate synthase: KSS90_22805.
(2) N6-(1,2-Dicarboxyethyl)-AMP => AMP. N6-(1,2-Dicarboxyethyl)-AMP <=> Fumarate + AMP (R01083, EC 4.3.2.2). Catalysed by adenylosuccinate lyase: purB (KSS90_10205).
(3) AMP <=> ADP. ATP + AMP <=> 2 ADP (R00127, EC 2.7.4.3). Catalysed by adenylate kinase: adk (KSS90_06210).
(4) ADP <=> ATP. ATP + NDP <=> ADP + Nucleoside triphosphate (R00331, EC 2.7.4.6). Catalysed by nucleoside-diphosphate kinase: ndk.

Guanine ribonucleotide degradation, GMP => Urate (module M00959, complete in this genome):
(1) GMP => Guanosine. GMP + H2O <=> Guanosine + Orthophosphate (R01227, EC 3.1.3.5, 3.1.3.-). Catalysed by 5'-nucleotidase: KSS90_11445; 5'/3'-nucleotidase: surE; GMP/IMP 5'-nucleotidase: yrfG.
(2) Guanosine <=> Guanine. Guanosine + Orthophosphate <=> Guanine + alpha-D-Ribose 1-phosphate (R02147, EC 2.4.2.1). Catalysed by purine-nucleoside/S-methyl-5'-thioadenosine phosphorylase / adenosine deaminase: pgeF; purine/pyrimidine-nucleoside phosphorylase: KSS90_08610.
(3) Guanine => Xanthine. Guanine + H2O <=> Xanthine + Ammonia (R01676, EC 3.5.4.3). Catalysed by guanine deaminase: guaD (KSS90_08385).
(4) Xanthine => Urate. Reaction R02103 (xdhA, xdhB), as in step 7 of module M00958.

Further reactions:
  AMP => Adenine. AMP + H2O <=> Adenine + D-Ribose 5-phosphate (R00182, EC 3.2.2.4). Catalysed by AMP nucleosidase: amn (KSS90_03205); pyrimidine/purine-5'-nucleotide nucleosidase: ppnN (KSS90_15280).
  Adenine <=> AMP. AMP + Diphosphate <=> Adenine + 5-Phospho-alpha-D-ribose 1-diphosphate (R00190, EC 2.4.2.7). Catalysed by adenine phosphoribosyltransferase: KSS90_08525.
  Adenine => Hypoxanthine. Adenine + H2O <=> Hypoxanthine + Ammonia (R01244, EC 3.5.4.2). Catalysed by adenine deaminase: KSS90_03770.
  Hypoxanthine => IMP. IMP + Diphosphate <=> Hypoxanthine + 5-Phospho-alpha-D-ribose 1-diphosphate (R01132, EC 2.4.2.8). Catalysed by hypoxanthine phosphoribosyltransferase: KSS90_04485.
  dGTP => Deoxyguanosine. dGTP + H2O <=> Deoxyguanosine + Triphosphate (R01856, EC 3.1.5.1). Catalysed by dGTPase: KSS90_17845.
  dGMP => Deoxyguanosine. dGMP + H2O <=> Deoxyguanosine + Orthophosphate (R01968, EC 3.1.3.5). Catalysed by 5'-nucleotidase: KSS90_11445; 5'/3'-nucleotidase: surE.
  Guanine => GMP. GMP + Diphosphate <=> Guanine + 5-Phospho-alpha-D-ribose 1-diphosphate (R01229, EC 2.4.2.22, 2.4.2.8). Catalysed by hypoxanthine phosphoribosyltransferase: KSS90_04485; xanthine phosphoribosyltransferase: KSS90_24785.
  dGMP <=> dGDP. ATP + dGMP <=> ADP + dGDP (R02090, EC 2.7.4.8). Catalysed by guanylate kinase: gmk.
  CMP => Cytosine. CMP + H2O <=> Cytosine + D-Ribose 5-phosphate (R00510, EC 3.2.2.10). Catalysed by pyrimidine/purine-5'-nucleotide nucleosidase: ppnN.
  Cytosine => Uracil. Cytosine + H2O <=> Uracil + Ammonia (R00974, EC 3.5.4.1). Catalysed by cytosine/creatinine deaminase: KSS90_11820.
  Uracil => UMP. UMP + Diphosphate <=> Uracil + 5-Phospho-alpha-D-ribose 1-diphosphate (R00966, EC 2.4.2.9). Catalysed by uracil phosphoribosyltransferase: upp (KSS90_04480); pyrimidine operon attenuation protein / uracil phosphoribosyltransferase: pyrR (KSS90_23350).
  UMP => Uridine. UMP + H2O <=> Uridine + Orthophosphate (R00963, EC 3.1.3.5). Catalysed by 5'-nucleotidase: KSS90_11445; 5'/3'-nucleotidase: surE.
  UMP => Uracil. UMP + H2O <=> Uracil + D-Ribose 5-phosphate (R12955, EC 3.2.2.10). Catalysed by pyrimidine/purine-5'-nucleotide nucleosidase: ppnN.
  Uridine <=> Uracil. Uridine + Orthophosphate <=> Uracil + alpha-D-Ribose 1-phosphate (R01876, EC 2.4.2.2). Catalysed by purine/pyrimidine-nucleoside phosphorylase: KSS90_08610.
  CMP => Cytidine. CMP + H2O <=> Cytidine + Orthophosphate (R00511, EC 3.1.3.5). Catalysed by 5'-nucleotidase: KSS90_11445; 5'/3'-nucleotidase: surE.
  CMP <=> CDP. ATP + CMP <=> ADP + CDP (R00512, EC 2.7.4.25). Catalysed by CMP/dCMP kinase: cmk (KSS90_19145).
  Cytidine <=> Cytosine. Cytidine + Orthophosphate <=> Cytosine + alpha-D-Ribose 1-phosphate (R02296, EC 2.4.2.2). Catalysed by purine/pyrimidine-nucleoside phosphorylase: KSS90_08610.
  dUMP => dUDP. ATP + dUMP <=> ADP + dUDP (R02098, EC 2.7.4.9). Catalysed by dTMP kinase: tmk.
  dUMP => Deoxyuridine. dUMP + H2O <=> Deoxyuridine + Orthophosphate (R02102, EC 3.1.3.5). Catalysed by 5'-nucleotidase: KSS90_11445; 5'/3'-nucleotidase: surE.
  dCMP => Deoxycytidine. dCMP + H2O <=> Deoxycytidine + Orthophosphate (R01664, EC 3.1.3.5). Catalysed by 5'-nucleotidase: KSS90_11445; 5'/3'-nucleotidase: surE.
  dCMP <=> dCDP. ATP + dCMP <=> ADP + dCDP (R01665, EC 2.7.4.25). Catalysed by CMP/dCMP kinase: cmk.
  dCTP => dUTP. dCTP + H2O <=> dUTP + Ammonia (R02325, EC 3.5.4.13). Catalysed by dCTP deaminase: dcd (KSS90_20045).
  dTMP => Thymidine. dTMP + H2O <=> Thymidine + Orthophosphate (R01569, EC 3.1.3.5). Catalysed by 5'-nucleotidase: KSS90_11445; 5'/3'-nucleotidase: surE.
  dTMP => Thymine. dTMP + H2O <=> Thymine + 2-Deoxy-D-ribose 1-phosphate (R12956, EC 3.2.2.10). Catalysed by pyrimidine/purine-5'-nucleotide nucleosidase: ppnN.
  Thymidine <=> Thymine. Thymidine + Orthophosphate <=> Thymine + 2-Deoxy-D-ribose 1-phosphate (R01570, EC 2.4.2.2). Catalysed by purine/pyrimidine-nucleoside phosphorylase: KSS90_08610.
  dTTP => dTMP. dTTP + H2O <=> dTMP + Diphosphate (R11323, EC 3.6.1.9, 3.6.1.-). Catalysed by nucleoside triphosphate diphosphatase: mazG (KSS90_19330); nucleoside triphosphate pyrophosphatase: KSS90_05210.
  Adenosine <=> Adenine. Adenosine + Orthophosphate <=> Adenine + alpha-D-Ribose 1-phosphate (R01561, EC 2.4.2.1). Catalysed by purine-nucleoside/S-methyl-5'-thioadenosine phosphorylase / adenosine deaminase: pgeF; purine/pyrimidine-nucleoside phosphorylase: KSS90_08610.
  Xanthine => Xanthosine 5'-phosphate. Xanthosine 5'-phosphate + Diphosphate <=> Xanthine + 5-Phospho-alpha-D-ribose 1-diphosphate (R02142, EC 2.4.2.22, 2.4.2.8). Catalysed by hypoxanthine phosphoribosyltransferase: KSS90_04485; xanthine phosphoribosyltransferase: KSS90_24785.
  Xanthosine 5'-phosphate => Xanthosine. Xanthosine 5'-phosphate + H2O <=> Xanthosine + Orthophosphate (R02719, EC 3.1.3.5). Catalysed by 5'-nucleotidase: KSS90_11445; 5'/3'-nucleotidase: surE.
  Xanthosine <=> Xanthine. Xanthosine + Orthophosphate <=> Xanthine + alpha-D-Ribose 1-phosphate (R02297, EC 2.4.2.1). Catalysed by purine/pyrimidine-nucleoside phosphorylase: KSS90_08610.
  ATP => AMP. ATP + H2O <=> AMP + Diphosphate (R00087, EC 3.6.1.9). Catalysed by nucleoside triphosphate diphosphatase: mazG.
  GTP => GMP. GTP + H2O <=> GMP + Diphosphate (R00426, EC 3.6.1.9). Catalysed by nucleoside triphosphate diphosphatase: mazG.
  UTP => UMP. UTP + H2O <=> UMP + Diphosphate (R00662, EC 3.6.1.9, 3.6.1.-). Catalysed by nucleoside triphosphate diphosphatase: mazG; nucleoside triphosphate pyrophosphatase: KSS90_05210; UTP pyrophosphatase: KSS90_23140.
  CTP => CMP. CTP + H2O <=> CMP + Diphosphate (R00515, EC 3.6.1.9, 3.6.1.-). Catalysed by nucleoside triphosphate diphosphatase: mazG; nucleoside triphosphate pyrophosphatase: KSS90_05210.
  XTP => Xanthosine 5'-phosphate. XTP + H2O <=> Xanthosine 5'-phosphate + Diphosphate (R02720, EC 3.6.1.66). Catalysed by XTP/dITP diphosphohydrolase: rdgB (KSS90_23880).
  dIDP <=> dITP. ATP + dIDP <=> ADP + dITP (R03530, EC 2.7.4.6). Catalysed by nucleoside-diphosphate kinase: ndk.
  dITP => 2'-Deoxyinosine 5'-phosphate. dITP + H2O <=> 2'-Deoxyinosine 5'-phosphate + Diphosphate (R03531, EC 3.6.1.66). Catalysed by XTP/dITP diphosphohydrolase: rdgB.
  2'-Deoxyinosine 5'-phosphate => Deoxyinosine. 2'-Deoxyinosine 5'-phosphate + H2O <=> Deoxyinosine + Orthophosphate (R12958, EC 3.1.3.5). Catalysed by 5'-nucleotidase: KSS90_11445; 5'/3'-nucleotidase: surE.
  IDP <=> ITP. ATP + IDP <=> ADP + ITP (R00722, EC 2.7.4.6). Catalysed by nucleoside-diphosphate kinase: ndk.
  dAMP <=> dADP. ATP + dAMP <=> ADP + dADP (R01547, EC 2.7.4.3). Catalysed by adenylate kinase: adk.
  dAMP => Deoxyadenosine. dAMP + H2O <=> Deoxyadenosine + Orthophosphate (R02088, EC 3.1.3.5). Catalysed by 5'-nucleotidase: KSS90_11445; 5'/3'-nucleotidase: surE.

Modules complete in this genome:
  Adenine ribonucleotide biosynthesis, IMP => ADP,ATP (M00049)
  Guanine ribonucleotide biosynthesis, IMP => GDP,GTP (M00050)
  Pyrimidine ribonucleotide biosynthesis, UMP => UDP/UTP,CDP/CTP (M00052)
  Deoxyribonucleotide biosynthesis, ADP/GDP/CDP/UDP => dATP/dGTP/dCTP/dUTP (M00053)
  Pyrimidine deoxyribonucleotide biosynthesis, UDP => dTTP (M00938)
  Guanine ribonucleotide degradation, GMP => Urate (M00959)
  Adenine ribonucleotide degradation, AMP => Urate (M00958)
